Organism: Rattus norvegicus
Category: Metabolic

## Description
A triglyceride (TG, triacylglycerol, TAG, or triacylglyceride) is an ester derived from glycerol and three fatty acids. Triglycerides are the main constituents of body fat in humans and other animals, as well as vegetable fat. They are also present in the blood to enable the bidirectional transference of adipose fat and blood glucose from the liver, and are a major component of human skin oils (Wikipedia). De novo biosynthesis of triglycerides is also known as the phosphatidic acid pathway, and it is mainly associated with the liver and adipose tissue. All membrane-localized enzymes are coloured dark green in the image. First, dihydroxyacetone phosphate (or glycerone phosphate) from glycolysis is used by the cytosolic enzyme glycerol-3-phosphate dehydrogenase [NAD(+)] to synthesize sn-glycerol 3-phosphate. Second, the mitochondrial outer membrane enzyme glycerol-3-phosphate acyltransferase esterifies an acyl-group to the sn-1 position of sn-glycerol 3-phosphate to form 1-acyl-sn-glycerol 3-phosphate (lysophosphatidic acid or LPA). The next three steps are localized to the endoplasmic reticulum membrane. The enzyme 1-acyl-sn-glycerol-3-phosphate acyltransferase converts LPA into phosphatidic acid (1,2-diacyl-sn-glycerol 3-phosphate) by esterifying an acyl-group to the sn-2 position of the glycerol backbone. Next, magnesium-dependent phosphatidate phosphatase catalyzes the conversion of phosphatidic acid into diacylglycerol. Last, the enzyme diacylglycerol O-acyltransferase synthesizes triacylglycerol from diacylglycerol and a fatty acyl-CoA.

## Proteins
Glycerol-3-phosphate dehydrogenase [NAD(+)] (Gpd1l, D3ZAP9); Glycerol-3-phosphate acyltransferase 2, mitochondrial (Gpat2, D3ZI76); 1-acylglycerol-3-phosphate O-acyltransferase 1; Lipin 2; Diacylglycerol O-acyltransferase 1 (Dgat1, Q9ERM3)

## Metabolites
Anteisopentadecanoyl-CoA; Coenzyme A; DG(20:0/16:0/0:0); Dihydroxyacetone phosphate; Eicosanoyl-CoA; Glycerol 3-phosphate; Hydrogen Ion; LPA(20:0/0:0); NAD; NADH; PA(20:0/16:0); Palmityl-CoA; Phosphate; TG(20:0/16:0/a-15:0); Water

## Reactions and transport
1. NADH + Dihydroxyacetone phosphate + Hydrogen Ion => NAD + Glycerol 3-phosphate; enzyme: Glycerol-3-phosphate dehydrogenase [NAD(+)], cytoplasmic (Gpd1l)
2. Eicosanoyl-CoA + Glycerol 3-phosphate => Coenzyme A + LPA(20:0/0:0); enzyme: Glycerol-3-phosphate acyltransferase 2, mitochondrial (Gpat2)
3. Transport: LPA(20:0/0:0) [Mitochondrial Outer Membrane] => LPA(20:0/0:0) [Endoplasmic Reticulum Membrane]
4. LPA(20:0/0:0) + Palmityl-CoA => Coenzyme A + PA(20:0/16:0); enzyme: 1-acylglycerol-3-phosphate O-acyltransferase 1
5. Water + PA(20:0/16:0) => DG(20:0/16:0/0:0) + Phosphate; enzyme: Lipin 2
6. DG(20:0/16:0/0:0) + Anteisopentadecanoyl-CoA => TG(20:0/16:0/a-15:0) + Coenzyme A; enzyme: Diacylglycerol O-acyltransferase (Dgat1)

## Linked pathways
Glycolysis via Dihydroxyacetone phosphate

Pathway: De Novo Triacylglycerol Biosynthesis TG(20:0/16:0/a-15:0) (SMP0105448, PW106489)